One subsystem of p-thermo_repair (HaijiaoShi/BIM), a genome-scale metabolic model of an organism or community that the file does not name: 13 reactions and 17 genes.

1. Acetaldehyde:NAD+ oxidoreductase, EC 1.2.1.3
   Acetaldehyde + H2O + NAD+ -> Acetate + 2 H+ + NADH  (cytosol)
   Genes: RTMO02613 or RTMO03923 or RTMO02577 or RTMO02625 or RTMO03151 or RTMO00551 or RTMO01884

2. 1-(5-phospho-D-ribosyl)-ATP:diphosphate phospho-alpha-D-ribosyl-transferase, EC 2.4.2.17
   ATP + 5-Phospho-alpha-D-ribose 1-diphosphate -> Pyrophosphate + Phosphoribosyl-ATP  (cytosol)
   Genes: RTMO05097

3. Phosphoribosyl-ATP pyrophosphohydrolase, EC 3.6.1.31
   H2O + Phosphoribosyl-ATP -> H+ + Pyrophosphate + Phosphoribosyl-AMP  (cytosol)
   Genes: RTMO04005

4. 1-(5-phospho-D-ribosyl)-AMP 1,6-hydrolase, EC 3.5.4.19
   H2O + Phosphoribosyl-AMP -> 5-(5-Phospho-D-ribosylaminoformimino)-1-(5-phosphoribosyl)-  (cytosol)
   Genes: RTMO04005

5. N-(5-phospho-D-ribosylformimino)-5-amino-1- (5-phospho-D-ribosyl)-4-imidazolecarboxamide ketol-isomerase, EC 5.3.1.16
   5-(5-Phospho-D-ribosylaminoformimino)-1-(5-phosphoribosyl)- <-> N-(5'-Phospho-D-1'-ribulosylformimino)-5-amino-1-(5''-phospho-D-  (cytosol)
   Genes: RTMO04007

6. Imidazole-glycerol-3-phosphate synthase, EC 4.1.3.-, 2.4.2.-
   L-Glutamine + N-(5'-Phospho-D-1'-ribulosylformimino)-5-amino-1-(5''-phospho-D- -> 1-(5'-Phosphoribosyl)-5-amino-4-imidazolecarboxamide + D-erythro-1-(Imidazol-4-yl)glycerol + L-Glutamate + H+  (cytosol)
   Genes: RTMO04006 or RTMO05095

7. D-erythro-1-(Imidazol-4-yl)glycerol 3-phosphate hydro-lyase, EC 4.2.1.19
   D-erythro-1-(Imidazol-4-yl)glycerol -> H2O + 3-(Imidazol-4-yl)-2-oxopropyl  (cytosol)
   Genes: RTMO05096

8. 5-Amino-2-oxopentanoate:2-oxoglutarate aminotransferase, EC 2.6.1.9
   L-Glutamate + 3-(Imidazol-4-yl)-2-oxopropyl -> 2-Oxoglutarate + L-Histidinol  (cytosol)
   Genes: RTMO03795

9. L-histidinol-phosphate phosphohydrolase, EC 3.1.3.15
   H2O + L-Histidinol -> H+ + L-Histidinol + Orthophosphate  (cytosol)
   Genes: RTMO02254 or RTMO00765

10. L-histidinol:NAD+ oxidoreductase, EC 1.1.1.23
   H2O + L-Histidinol + 2 NAD+ -> 3 H+ + L-Histidine + 2 NADH  (cytosol)
   Genes: RTMO04010

11. D-Glyceraldehyde:NAD+ oxidoreductase, EC 1.2.1.3
   D-Glyceraldehyde + H2O + NAD+ <-> D-Glycerate + 2 H+ + NADH  (cytosol)
   Genes: RTMO02625 or RTMO02613 or RTMO01884 or RTMO03151 or RTMO00551 or RTMO03923 or RTMO02577

12. 4-Aminobutyraldehyde:NAD+ oxidoreductase, EC 1.2.1.3
   4-Aminobutanal + H2O + NADP+ -> 4-Aminobutanoate + 2 H+ + NADPH  (cytosol)
   Genes: RTMO03923 or RTMO02577 or RTMO02613 or RTMO03151 or RTMO02625 or RTMO01884 or RTMO00551

13. (S)-Methylmalonate semialdehyde:NAD+ oxidoreductase, EC 1.2.1.3
   H2O + (S)-Methylmalonate semialdehyde + NAD+ -> H+ + Methylmalonate + NADH  (cytosol)
   Genes: RTMO03151 or RTMO00551 or RTMO03923 or RTMO02577 or RTMO02625 or RTMO02613 or RTMO01884

Subsystem: 00340 - Histidine metabolism